Folate biosynthesis in an organism or community that the file does not name
Subsystem of SRR9220208.asm1 (Gibbons-Lab/2021_microbiome_course_data), a genome-scale metabolic model of an organism or community that the file does not name. It holds 4 reactions and 2 genes.
The model file names no subsystems; reactions are grouped by the subsystem or pathway that their identifiers have in BiGG, VMH, KEGG or MetaCyc, so a group may be only a fragment of its pathway.

reaction | equation | compartment | EC | gene rule | PMID
DACL | 4-aminobenzoate-glutamate + H2O + H+ ⇌ 4-Aminobenzoate + D-Glutamate | cytosol | - | - | -
DHPS: Dihydropteroate synthase | 2 Amino 4 hydroxy 6 hydroxymethyl 7 8 dihydropteridine + 4-Aminobenzoate → Dihydropteroate + H2O | cytosol | - | k141_50_12 | -
DHNPA_1: Dihydroneopterin aldolase | Dihydroneopterin → 2 Amino 4 hydroxy 6 hydroxymethyl 7 8 dihydropteridine + Glycolaldehyde | cytosol | - | k141_91_90 | -
PABB | Chorismate + Ammonium → 4-amino-4-deoxychorismate + H2O | cytosol | 2.6.1.85 | - | -

Genes: k141_91_90, k141_50_12